blankName (saracardoso/Metabolic_Models): Glycosphingolipid biosynthesis-globo series
Organism: Homo sapiens
10 reactions and 13 genes.

1. MAR00806, EC 2.4.1.79
   globotriaosylceramide + UDP-N-acetyl-D-galactosamine -> globoside + H+ + UDP  (lysosome)
   Genes: B3GALNT1 Closed in the default model.

2. MAR00801, EC 2.4.1.228
   LacCer pool + UDP-galactose -> globotriaosylceramide + H+ + UDP  (cytosol)
   Genes: A4GALT Closed in the default model.

3. MAR00803, EC 3.2.1.22
   globotriaosylceramide + H2O -> galactose + LacCer pool  (cytosol)
   Genes: GLA

4. MAR00805, EC 2.4.1.79
   globotriaosylceramide + UDP-N-acetyl-D-galactosamine -> globoside + H+ + UDP  (cytosol)
   Genes: B3GALNT1 Closed in the default model.

5. MAR00807, EC 3.2.1.52
   globoside + H2O -> globotriaosylceramide + N-acetylgalactosamine  (cytosol)
   Genes: HEXB or HEXD or HEXA

6. MAR00809, EC 2.4.1.-
   globoside + UDP-galactose -> galactosylgloboside + H+ + UDP  (cytosol)
   Genes: B3GALT5

7. MAR00812, EC 2.4.99.4
   CMP-N-acetylneuraminate + galactosylgloboside -> CMP + monosialylgalactosylgloboside  (cytosol)
   Genes: ST3GAL1 or ST3GAL4 or ST3GAL2

8. MAR00814, EC 2.4.99.8
   monosialylgalactosylgloboside + UDP-N-acetyl-D-galactosamine -> H+ + UDP + V3(NeuAc)2-Gb5Cer  (cytosol)
   Genes: ST8SIA1

9. MAR00810, EC 2.4.1.88
   globoside + UDP-N-acetyl-D-galactosamine -> H+ + IV3GalNAca-Gb4Cer + UDP  (cytosol)
   Genes: GBGT1

10. MAR00811, EC 3.2.1.49
   H2O + IV3GalNAca-Gb4Cer -> globoside + N-acetylgalactosamine  (cytosol)
   Genes: NAGA

Genes: A4GALT, GLA, B3GALNT1, HEXB, HEXD, HEXA, B3GALT5, GBGT1, NAGA, ST3GAL1, ST3GAL4, ST3GAL2, ST8SIA1